# Cardiolipin Biosynthesis CL(18:2(9Z,12Z)/20:5(5Z,8Z,11Z,14Z,17Z)/22:5(4Z,7Z,10Z,13Z,16Z)/22:5(7Z,10Z,13Z,16Z,19Z)) (SMP0658546)

Organism: Rattus norvegicus
Category: Metabolite Pathway / Metabolic

## Summary
Cardiolipin (CL) is an important component of the inner mitochondrial membrane where it constitutes about 20% of the total lipid composition. It is essential for the optimal function of numerous enzymes that are involved in mitochondrial energy metabolism (Wikipedia). Cardiolipin biosynthesis occurs mainly in the mitochondria, but there also exists an alternative synthesis route for CDP-diacylglycerol that takes place in the endoplasmic reticulum. This second route may supplement this pathway. All membrane-localized enzymes are coloured dark green in the image. First, dihydroxyacetone phosphate (or glycerone phosphate) from glycolysis is used by the cytosolic enzyme glycerol-3-phosphate dehydrogenase [NAD(+)] to synthesize sn-glycerol 3-phosphate. Second, the mitochondrial outer membrane enzyme glycerol-3-phosphate acyltransferase esterifies an acyl-group to the sn-1 position of sn-glycerol 3-phosphate to form 1-acyl-sn-glycerol 3-phosphate (lysophosphatidic acid or LPA). Third, the enzyme 1-acyl-sn-glycerol-3-phosphate acyltransferase converts LPA into phosphatidic acid (PA or 1,2-diacyl-sn-glycerol 3-phosphate) by esterifying an acyl-group to the sn-2 position of the glycerol backbone. PA is then transferred to the inner mitochondrial membrane to continue cardiolipin synthesis. Fourth, magnesium-dependent phosphatidate cytidylyltransferase catalyzes the conversion of PA into CDP-diacylglycerol. Fifth, CDP-diacylglycerol--glycerol-3-phosphate 3-phosphatidyltransferase synthesizes phosphatidylglycerophosphate (PGP). Sixth, phosphatidylglycerophosphatase and protein-tyrosine phosphatase dephosphorylates PGP to form phosphatidylglycerol (PG). Last, cardiolipin synthase catalyzes the synthesis of cardiolipin by transferring a phosphatidyl group from a second CDP-diacylglycerol to PG. It requires a divalent metal cation cofactor.

## References
PMID 15057822, PMID 22673903, PMID 15489334, PMID 15632090